# Biosynthesis of cofactors - Dinoroseobacter shibae (part 1 of 2)
KEGG pathway dsh01240
Organism: Dinoroseobacter shibae (Prokaryotes > Bacteria > Alphaproteobacteria > Dinoroseobacter)
Genes are placed on KEGG's reference pathway by orthology. The organism may not use every step.
Class: Pathway map

Cobalamin biosynthesis, cobyrinate a,c-diamide => cobalamin (module M00122, complete in this genome)
1. Cob(II)yrinate a,c diamide => Adenosyl cobyrinate a,c diamide. 2 ATP + 2 Cob(II)yrinate a,c diamide + [Reduced NADPH---hemoprotein reductase] <=> 2 Triphosphate + 2 Adenosyl cobyrinate a,c diamide + [Oxidized NADPH---hemoprotein reductase] (R12184, EC 2.5.1.17). Catalysed by cob(I)alamin adenosyltransferase: Dshi_0218; cob(I)alamin adenosyltransferase: cobA2 (Dshi_0157).
2. Adenosyl cobyrinate a,c diamide => Adenosyl cobyrinate hexaamide. Adenosyl cobyrinate a,c diamide + 4 L-Glutamine + 4 ATP + 4 H2O <=> Adenosyl cobyrinate hexaamide + 4 L-Glutamate + 4 Orthophosphate + 4 ADP (R05225, EC 6.3.5.10). Catalysed by adenosylcobyric acid synthase: cobQ (Dshi_2096).
3. Adenosyl cobyrinate hexaamide => Adenosyl cobinamide. ATP + Adenosyl cobyrinate hexaamide + (R)-1-Aminopropan-2-ol <=> ADP + Orthophosphate + Adenosyl cobinamide (R07302, EC 6.3.1.10). Catalysed by cobalamin biosynthesis protein CobC: cobC (Dshi_0166); adenosylcobinamide-phosphate synthase: cobD (Dshi_0165).
4. Adenosyl cobinamide => Adenosyl cobinamide phosphate. Adenosyl cobinamide + ATP <=> Adenosyl cobinamide phosphate + ADP (R05221, EC 2.7.1.156). Catalysed by adenosylcobinamide kinase / adenosylcobinamide-phosphate guanylyltransferase: Dshi_2979. Alternatively: Adenosyl cobinamide + GTP <=> Adenosyl cobinamide phosphate + GDP (R06558, EC 2.7.1.156). Catalysed by adenosylcobinamide kinase / adenosylcobinamide-phosphate guanylyltransferase: Dshi_2979.
- Alternative to steps 3-4: Adenosyl cobyrinate hexaamide => Adenosyl cobinamide phosphate. Adenosyl cobyrinate hexaamide + D-1-Aminopropan-2-ol O-phosphate + ATP <=> Adenosyl cobinamide phosphate + ADP + Orthophosphate (R06529, EC 6.3.1.10). Catalysed by cobalamin biosynthesis protein CobC: cobC; adenosylcobinamide-phosphate synthase: cobD.
5. Adenosyl cobinamide phosphate => Adenosine-GDP-cobinamide. Adenosyl cobinamide phosphate + GTP <=> Adenosine-GDP-cobinamide + Diphosphate (R05222, EC 2.7.7.62). Catalysed by adenosylcobinamide kinase / adenosylcobinamide-phosphate guanylyltransferase: Dshi_2979.
6. New starting compound: Dimethylbenzimidazole => N1-(5-Phospho-alpha-D-ribosyl)-5,6-dimethylbenzimidazole. Nicotinate D-ribonucleotide + Dimethylbenzimidazole <=> Nicotinate + N1-(5-Phospho-alpha-D-ribosyl)-5,6-dimethylbenzimidazole + H+ (R04148, EC 2.4.2.21). Catalysed by nicotinate-nucleotide--dimethylbenzimidazole phosphoribosyltransferase: cobT2 (Dshi_0788).
7. N1-(5-Phospho-alpha-D-ribosyl)-5,6-dimethylbenzimidazole => alpha-Ribazole. N1-(5-Phospho-alpha-D-ribosyl)-5,6-dimethylbenzimidazole + H2O <=> alpha-Ribazole + Orthophosphate (R04594, EC 3.1.3.73). Catalysed by alpha-ribazole phosphatase: Dshi_2980.
8. Adenosine-GDP-cobinamide + alpha-Ribazole => Cobamide coenzyme. Cobamide coenzyme + GMP <=> Adenosine-GDP-cobinamide + alpha-Ribazole (R05223, EC 2.7.8.26). Catalysed by adenosylcobinamide-GDP ribazoletransferase: cobS1 (Dshi_0787).

Pyrimidine ribonucleotide biosynthesis, UMP => UDP/UTP,CDP/CTP (module M00052, complete in this genome)
1. UMP <=> UDP. ATP + UMP <=> ADP + UDP (R00158, EC 2.7.4.22). Catalysed by uridylate kinase: pyrH (Dshi_1493).
2. UDP <=> UTP. ATP + UDP <=> ADP + UTP (R00156, EC 2.7.4.6). Catalysed by nucleoside-diphosphate kinase: ndk (Dshi_1350).
3. UTP => CTP. ATP + UTP + Ammonia <=> ADP + Orthophosphate + CTP (R00571, EC 6.3.4.2). Catalysed by CTP synthase: pyrG (Dshi_2744). Alternatively: ATP + UTP + L-Glutamine + H2O <=> ADP + Orthophosphate + CTP + L-Glutamate (R00573, EC 6.3.4.2). Catalysed by CTP synthase: pyrG.
4. CTP <=> CDP. ATP + CDP <=> ADP + CTP (R00570, EC 2.7.4.6). Catalysed by nucleoside-diphosphate kinase: ndk.

Coenzyme A biosynthesis, pantothenate => CoA (module M00120, complete in this genome)
1. Pantothenate => D-4'-Phosphopantothenate. ATP + Pantothenate <=> ADP + D-4'-Phosphopantothenate (R03018, EC 2.7.1.33). Catalysed by type III pantothenate kinase: Dshi_1331.
2. D-4'-Phosphopantothenate => (R)-4'-Phosphopantothenoyl-L-cysteine. CTP + D-4'-Phosphopantothenate + L-Cysteine <=> CMP + Diphosphate + (R)-4'-Phosphopantothenoyl-L-cysteine (R04231, EC 6.3.2.5). Catalysed by phosphopantothenoylcysteine decarboxylase / phosphopantothenate---cysteine ligase: coaBC (Dshi_2976).
3. (R)-4'-Phosphopantothenoyl-L-cysteine => Pantetheine 4'-phosphate. (R)-4'-Phosphopantothenoyl-L-cysteine <=> Pantetheine 4'-phosphate + CO2 (R03269, EC 4.1.1.36). Catalysed by phosphopantothenoylcysteine decarboxylase / phosphopantothenate---cysteine ligase: coaBC.
4. Pantetheine 4'-phosphate => Dephospho-CoA. ATP + Pantetheine 4'-phosphate <=> Diphosphate + Dephospho-CoA (R03035, EC 2.7.7.3). Catalysed by pantetheine-phosphate adenylyltransferase: coaD (Dshi_1744).
5. Dephospho-CoA => CoA. ATP + Dephospho-CoA <=> ADP + CoA (R00130, EC 2.7.1.24). Catalysed by dephospho-CoA kinase: coaE (Dshi_3449).

Molybdenum cofactor biosynthesis, GTP => molybdenum cofactor (module M00880, complete in this genome)
1. GTP => (8S)-3',8-Cyclo-7,8-dihydroguanosine 5'-triphosphate. GTP + S-Adenosyl-L-methionine + Reduced acceptor <=> (8S)-3',8-Cyclo-7,8-dihydroguanosine 5'-triphosphate + 5'-Deoxyadenosine + L-Methionine + Acceptor (R09394, EC 4.1.99.22). Catalysed by GTP 3',8-cyclase: moaA (Dshi_1290).
2. (8S)-3',8-Cyclo-7,8-dihydroguanosine 5'-triphosphate => Precursor Z. (8S)-3',8-Cyclo-7,8-dihydroguanosine 5'-triphosphate + H2O <=> Precursor Z + Diphosphate (R11372, EC 4.6.1.17). Catalysed by cyclic pyranopterin monophosphate synthase: moaC (Dshi_1801).
3. Precursor Z => Molybdopterin. Precursor Z + 2 Thiocarboxy-[sulfur-carrier protein] <=> Molybdopterin + 2 Sulfur-carrier protein (R09395, EC 2.8.1.12). Catalysed by molybdopterin synthase catalytic subunit: moaE (Dshi_3103).
4. Molybdopterin => Adenylated molybdopterin. ATP + Molybdopterin <=> Diphosphate + Adenylated molybdopterin (R09726, EC 2.7.7.75). Catalysed by molybdopterin adenylyltransferase: moaB (Dshi_3089).
5. Adenylated molybdopterin => Molybdoenzyme molybdenum cofactor. Adenylated molybdopterin + Molybdate <=> Molybdoenzyme molybdenum cofactor + AMP + H2O (R09735, EC 2.10.1.1). Catalysed by molybdopterin molybdotransferase: moeA1 (Dshi_1802), moeA2 (Dshi_2277), moeA3 (Dshi_3284).

Adenine ribonucleotide biosynthesis, IMP => ADP,ATP (module M00049, complete in this genome)
1. IMP => N6-(1,2-Dicarboxyethyl)-AMP. GTP + IMP + L-Aspartate <=> GDP + Orthophosphate + N6-(1,2-Dicarboxyethyl)-AMP (R01135, EC 6.3.4.4). Catalysed by adenylosuccinate synthase: purA (Dshi_2742).
2. N6-(1,2-Dicarboxyethyl)-AMP => AMP. N6-(1,2-Dicarboxyethyl)-AMP <=> Fumarate + AMP (R01083, EC 4.3.2.2). Catalysed by adenylosuccinate lyase: purB (Dshi_1842).
3. AMP => ADP. ATP + AMP <=> 2 ADP (R00127, EC 2.7.4.3). Catalysed by adenylate kinase: adk2 (Dshi_0306), adk1 (Dshi_3554).
4. ADP => ATP. ATP + NDP <=> ADP + Nucleoside triphosphate (R00331, EC 2.7.4.6). Catalysed by nucleoside-diphosphate kinase: ndk.

C1-unit interconversion, prokaryotes (module M00140, complete in this genome)
1. Tetrahydrofolate => 5,10-Methylenetetrahydrofolate. 5,10-Methylenetetrahydrofolate + Glycine + H2O <=> Tetrahydrofolate + L-Serine (R00945, EC 2.1.2.1). Catalysed by glycine hydroxymethyltransferase: glyA2 (Dshi_0821), glyA1 (Dshi_2113).
2. 5,10-Methylenetetrahydrofolate <=> 5,10-Methenyltetrahydrofolate. 5,10-Methylenetetrahydrofolate + NADP+ <=> 5,10-Methenyltetrahydrofolate + NADPH (R01220, EC 1.5.1.5). Catalysed by methylenetetrahydrofolate dehydrogenase (NADP+) / methenyltetrahydrofolate cyclohydrolase: folD (Dshi_1285).
3. 5,10-Methenyltetrahydrofolate <=> 10-Formyltetrahydrofolate. 5,10-Methenyltetrahydrofolate + H2O <=> 10-Formyltetrahydrofolate + H+ (R01655, EC 3.5.4.9). Catalysed by methylenetetrahydrofolate dehydrogenase (NADP+) / methenyltetrahydrofolate cyclohydrolase: folD.
4. 10-Formyltetrahydrofolate => Tetrahydrofolate. Tetrahydrofolate + Formate + ATP <=> ADP + Orthophosphate + 10-Formyltetrahydrofolate (R00943, EC 6.3.4.3). Catalysed by formate--tetrahydrofolate ligase: fhs (Dshi_1283).

Lipoic acid biosynthesis, plants and bacteria, octanoyl-ACP => dihydrolipoyl-E2/H (module M00881, complete in this genome)
1. Octanoyl-[acp] => [Lipoyl-carrier protein E2]-N6-octanoyl-L-lysine. Octanoyl-[acp] + Lipoyl-carrier protein E2 <=> [Lipoyl-carrier protein E2]-N6-octanoyl-L-lysine + Acyl-carrier protein (R12427, EC 2.3.1.181). Catalysed by lipoyl(octanoyl) transferase: lipB (Dshi_2381).
2. [Lipoyl-carrier protein E2]-N6-octanoyl-L-lysine => Enzyme N6-(dihydrolipoyl)lysine. [Lipoyl-carrier protein E2]-N6-octanoyl-L-lysine + [Fe-S] cluster scaffold protein carrying a [4Fe-4S]2+ cluster + 2 S-Adenosyl-L-methionine + 2 Reduced [2Fe-2S] ferredoxin + 8 H+ <=> Enzyme N6-(dihydrolipoyl)lysine + [Fe-S] cluster scaffold protein + 2 Hydrogen sulfide + 4 Fe2+ + 2 L-Methionine + 2 5'-Deoxyadenosine + 2 Oxidized [2Fe-2S] ferredoxin (R12423, EC 2.8.1.8). Catalysed by lipoyl synthase: lipA (Dshi_1583).
3. From the substrate of step 1: Octanoyl-[acp] => [Glycine cleavage system H]-N6-octanoyl-L-lysine. Octanoyl-[acp] + Glycine cleavage system H <=> [Glycine cleavage system H]-N6-octanoyl-L-lysine + Acyl-carrier protein (R12428, EC 2.3.1.181). Catalysed by lipoyl(octanoyl) transferase: lipB.
4. [Glycine cleavage system H]-N6-octanoyl-L-lysine => Dihydrolipoylprotein. [Glycine cleavage system H]-N6-octanoyl-L-lysine + [Fe-S] cluster scaffold protein carrying a [4Fe-4S]2+ cluster + 2 S-Adenosyl-L-methionine + 2 Reduced [2Fe-2S] ferredoxin + 8 H+ <=> Dihydrolipoylprotein + [Fe-S] cluster scaffold protein + 2 Hydrogen sulfide + 4 Fe2+ + 2 L-Methionine + 2 5'-Deoxyadenosine + 2 Oxidized [2Fe-2S] ferredoxin (R12424, EC 2.8.1.8). Catalysed by lipoyl synthase: lipA.

Glutathione biosynthesis, glutamate => glutathione (module M00118, complete in this genome)
1. L-Glutamate => gamma-L-Glutamyl-L-cysteine. ATP + L-Glutamate + L-Cysteine <=> ADP + Orthophosphate + gamma-L-Glutamyl-L-cysteine (R00894, EC 6.3.2.2). Catalysed by glutamate---cysteine ligase: gsh (Dshi_3097).
2. gamma-L-Glutamyl-L-cysteine => Glutathione. ATP + gamma-L-Glutamyl-L-cysteine + Glycine <=> ADP + Orthophosphate + Glutathione (R00497, EC 6.3.2.3). Catalysed by glutathione synthase: gshB (Dshi_2829).

Cobalamin biosynthesis, anaerobic, uroporphyrinogen III => sirohydrochlorin => cobyrinate a,c-diamide (module M00924, partly present)
1. Uroporphyrinogen III => Precorrin 2. 2 S-Adenosyl-L-methionine + Uroporphyrinogen III <=> 2 S-Adenosyl-L-homocysteine + Precorrin 2 (R03194, EC 2.1.1.107). Catalysed by uroporphyrin-III C-methyltransferase / precorrin-2 dehydrogenase / sirohydrochlorin ferrochelatase: Dshi_1155, cysG (Dshi_1671); uroporphyrin-III C-methyltransferase: cobA1 (Dshi_1692), nirE (Dshi_3179).
2. Precorrin 2 => Sirohydrochlorin. Precorrin 2 + NAD+ <=> Sirohydrochlorin + NADH + H+ (R03947, EC 1.3.1.76). Catalysed by uroporphyrin-III C-methyltransferase / precorrin-2 dehydrogenase / sirohydrochlorin ferrochelatase: Dshi_1155, cysG.
3. Sirohydrochlorin => Cobalt-sirohydrochlorin. Sirohydrochlorin + Cobalt ion <=> Cobalt-sirohydrochlorin + 2 H+ (R05807, EC 4.99.1.3). Catalysed by sirohydrochlorin cobaltochelatase: cbiX2 (Dshi_0171).
4. Cobalt-sirohydrochlorin => Cobalt-factor III. Cobalt-sirohydrochlorin + S-Adenosyl-L-methionine <=> Cobalt-factor III + S-Adenosyl-L-homocysteine (R05808, EC 2.1.1.151). Catalysed by precorrin-2/cobalt-factor-2 C20-methyltransferase: cobI (Dshi_0174).
5. Cobalt-factor III => Cobalt-precorrin 4. S-Adenosyl-L-methionine + Cobalt-factor III + Reduced acceptor <=> S-Adenosyl-L-homocysteine + Cobalt-precorrin 4 + Acceptor (R11580, EC 2.1.1.272). Catalysed by cobalt-precorrin 5A hydrolase / cobalt-factor III methyltransferase / precorrin-3B C17-methyltransferase: cbiG (Dshi_0175).
6. Cobalt-precorrin 4 => Cobalt-precorrin 5A. Cobalt-precorrin 4 + S-Adenosyl-L-methionine <=> Cobalt-precorrin 5A + S-Adenosyl-L-homocysteine (R05810, EC 2.1.1.271). Catalysed by precorrin-4/cobalt-precorrin-4 C11-methyltransferase: cobM (Dshi_0176).
7. Cobalt-precorrin 5A => Cobalt-precorrin 5B. Cobalt-precorrin 5A + H2O <=> Cobalt-precorrin 5B + Acetaldehyde (R07772, EC 3.7.1.12). Catalysed by cobalt-precorrin 5A hydrolase / cobalt-factor III methyltransferase / precorrin-3B C17-methyltransferase: cbiG.
8. Cobalt-precorrin 5B => Cobalt-precorrin 6. Cobalt-precorrin 5B + S-Adenosyl-L-methionine <=> Cobalt-precorrin 6 + S-Adenosyl-L-homocysteine (R07773, EC 2.1.1.195). Catalysed by cobalt-precorrin-5B (C1)-methyltransferase: cbiD (Dshi_1691).
9. Cobalt-precorrin 6 => Cobalt-dihydro-precorrin 6. Cobalt-precorrin 6 + NADH + H+ <=> Cobalt-dihydro-precorrin 6 + NAD+ (R05812, EC 1.3.1.106). Catalysed by precorrin-6A/cobalt-precorrin-6A reductase: cobK (Dshi_1690).
10. Cobalt-dihydro-precorrin 6 => Cobalt-precorrin 7. Cobalt-dihydro-precorrin 6 + S-Adenosyl-L-methionine <=> Cobalt-precorrin 7 + S-Adenosyl-L-homocysteine + CO2 (R07774, EC 2.1.1.196). Catalysed by precorrin-6B C5,15-methyltransferase / cobalt-precorrin-6B C5,C15-methyltransferase: cobL (Dshi_0173).
11. Cobalt-precorrin 7 => Cobalt-precorrin 8. Cobalt-precorrin 7 + S-Adenosyl-L-methionine <=> Cobalt-precorrin 8 + S-Adenosyl-L-homocysteine (R07775, EC 2.1.1.289). Catalysed by precorrin-6B C5,15-methyltransferase / cobalt-precorrin-6B C5,C15-methyltransferase: cobL.
12. Cobalt-precorrin 8 <=> Cobyrinate (R05814, EC 5.4.99.60). Catalysed by precorrin-8X/cobalt-precorrin-8 methylmutase: cobH (Dshi_0172).
13. Cobyrinate => Cob(II)yrinate a,c diamide. Cobyrinate + 2 L-Glutamine + 2 ATP + 2 H2O <=> Cob(II)yrinate a,c diamide + 2 L-Glutamate + 2 ADP + 2 Orthophosphate (R05815, EC 6.3.5.11). Catalysed by cobyrinic acid a,c-diamide synthase: cobB (Dshi_1693).

Heme biosynthesis, plants and bacteria, glutamate => heme (module M00121, partly present)
1. L-Glutamate => L-Glutamyl-tRNA(Glu). tRNA(Glu) + L-Glutamate + ATP <=> L-Glutamyl-tRNA(Glu) + Diphosphate + AMP (R05578, EC 6.1.1.17). Catalysed by glutamyl-tRNA synthetase: gltX2 (Dshi_1805), gltX1 (Dshi_2748).
2. L-Glutamyl-tRNA(Glu) => (S)-4-Amino-5-oxopentanoate. Reaction R04109. No gene is listed for this step.
3. (S)-4-Amino-5-oxopentanoate => 5-Aminolevulinate. Reaction R02272. No gene is listed for this step.
4. 5-Aminolevulinate => Porphobilinogen. 2 5-Aminolevulinate <=> Porphobilinogen + 2 H2O (R00036, EC 4.2.1.24). Catalysed by porphobilinogen synthase: hemB1 (Dshi_1563).
5. Porphobilinogen => Hydroxymethylbilane. 4 Porphobilinogen + H2O <=> Hydroxymethylbilane + 4 Ammonia (R00084, EC 2.5.1.61). Catalysed by hydroxymethylbilane synthase: hemC (Dshi_2704).
6. Hydroxymethylbilane => Uroporphyrinogen III. Hydroxymethylbilane <=> Uroporphyrinogen III + H2O (R03165, EC 4.2.1.75). Catalysed by uroporphyrinogen-III synthase: hemD (Dshi_3416).
7. Uroporphyrinogen III => Coproporphyrinogen III. Uroporphyrinogen III <=> Coproporphyrinogen III + 4 CO2 (R03197, EC 4.1.1.37). Catalysed by uroporphyrinogen decarboxylase: hemE (Dshi_2705).
8. Coproporphyrinogen III => Protoporphyrinogen IX. Coproporphyrinogen III + Oxygen <=> Protoporphyrinogen IX + 2 CO2 + 2 H2O (R03220, EC 1.3.3.3). Catalysed by coproporphyrinogen III oxidase: hemF (Dshi_0674). Alternatively: Coproporphyrinogen III + 2 S-Adenosyl-L-methionine <=> Protoporphyrinogen IX + 2 CO2 + 2 L-Methionine + 2 5'-Deoxyadenosine (R06895, EC 1.3.98.3). Catalysed by oxygen-independent coproporphyrinogen III oxidase: hemN1 (Dshi_0541), hemN2 (Dshi_0659).
9. Protoporphyrinogen IX => Protoporphyrin. Protoporphyrinogen IX + 3 Acceptor <=> Protoporphyrin + 3 Reduced acceptor (R12605, EC 1.3.99.-). Catalysed by protoporphyrinogen IX oxidase: Dshi_3452.
10. Protoporphyrin => Heme. Protoporphyrin + Fe2+ <=> Heme + 2 H+ (R00310, EC 4.98.1.1). Catalysed by protoporphyrin/coproporphyrin ferrochelatase: hemH (Dshi_3498).

Cobalamin biosynthesis, aerobic, uroporphyrinogen III => precorrin 2 => cobyrinate a,c-diamide (module M00925, partly present)
1. Uroporphyrinogen III => Precorrin 2. Reaction R03194 (Dshi_1155, cysG, cobA1, nirE), as in step 1 of module M00924.
2. Precorrin 2 => Precorrin 3A. S-Adenosyl-L-methionine + Precorrin 2 <=> S-Adenosyl-L-homocysteine + Precorrin 3A + H+ (R03948, EC 2.1.1.130). Catalysed by precorrin-2/cobalt-factor-2 C20-methyltransferase: cobI.
3. Precorrin 3A => Precorrin 3B. Reaction R05217. No gene is listed for this step.
4. Precorrin 3B => Precorrin 4. S-Adenosyl-L-methionine + Precorrin 3B <=> S-Adenosyl-L-homocysteine + Precorrin 4 (R05180, EC 2.1.1.131). Catalysed by cobalt-precorrin 5A hydrolase / cobalt-factor III methyltransferase / precorrin-3B C17-methyltransferase: cbiG.
5. Precorrin 4 => Precorrin 5. S-Adenosyl-L-methionine + Precorrin 4 <=> S-Adenosyl-L-homocysteine + Precorrin 5 (R05181, EC 2.1.1.133). Catalysed by precorrin-4/cobalt-precorrin-4 C11-methyltransferase: cobM.
6. Precorrin 5 => Precorrin 6X. Reaction R05219. No gene is listed for this step.
7. Precorrin 6X => Precorrin 6Y. Precorrin 6Y + NADP+ <=> Precorrin 6X + NADPH + H+ (R05150, EC 1.3.1.54). Catalysed by precorrin-6A/cobalt-precorrin-6A reductase: cobK.
8. Precorrin 6Y => Precorrin 8X. 2 S-Adenosyl-L-methionine + Precorrin 6Y <=> 2 S-Adenosyl-L-homocysteine + Precorrin 8X + CO2 (R05149, EC 2.1.1.132). Catalysed by precorrin-6B C5,15-methyltransferase / cobalt-precorrin-6B C5,C15-methyltransferase: cobL.
9. Precorrin 8X <=> Hydrogenobyrinate (R05177, EC 5.4.99.61). Catalysed by precorrin-8X/cobalt-precorrin-8 methylmutase: cobH.
10. Hydrogenobyrinate => Hydrogenobyrinate a,c diamide. Hydrogenobyrinate + 2 L-Glutamine + 2 ATP + 2 H2O <=> Hydrogenobyrinate a,c diamide + 2 Orthophosphate + 2 L-Glutamate + 2 ADP (R05224, EC 6.3.5.9). Catalysed by cobyrinic acid a,c-diamide synthase: cobB.
11. Hydrogenobyrinate a,c diamide => Cob(II)yrinate a,c diamide. Hydrogenobyrinate a,c diamide + Cobalt ion + ATP + H2O <=> Cob(II)yrinate a,c diamide + Orthophosphate + ADP + H+ (R05227, EC 6.6.1.2). Catalysed by cobaltochelatase CobN: cobN (Dshi_0158); cobaltochelatase CobS: cobS2 (Dshi_2711); cobaltochelatase CobT: cobT1 (Dshi_2719).

Riboflavin biosynthesis, plants and bacteria, GTP => riboflavin/FMN/FAD (module M00125, partly present)
1. GTP => 2,5-Diamino-6-(5-phospho-D-ribosylamino)pyrimidin-4(3H)-one. GTP + 4 H2O <=> Formate + 2,5-Diamino-6-(5-phospho-D-ribosylamino)pyrimidin-4(3H)-one + 2 Orthophosphate (R00425, EC 3.5.4.25). Catalysed by GTP cyclohydrolase II: ribA (Dshi_0039); 3,4-dihydroxy 2-butanone 4-phosphate synthase / GTP cyclohydrolase II: ribB (Dshi_2251).
2. 2,5-Diamino-6-(5-phospho-D-ribosylamino)pyrimidin-4(3H)-one => 5-Amino-6-(5'-phosphoribosylamino)uracil. 2,5-Diamino-6-(5-phospho-D-ribosylamino)pyrimidin-4(3H)-one + H2O <=> 5-Amino-6-(5'-phosphoribosylamino)uracil + Ammonia (R03459, EC 3.5.4.26). Catalysed by diaminohydroxyphosphoribosylaminopyrimidine deaminase / 5-amino-6-(5-phosphoribosylamino)uracil reductase: ribD (Dshi_2256).
3. 5-Amino-6-(5'-phosphoribosylamino)uracil => 5-Amino-6-(5'-phospho-D-ribitylamino)uracil. 5-Amino-6-(5'-phospho-D-ribitylamino)uracil + NADP+ <=> 5-Amino-6-(5'-phosphoribosylamino)uracil + NADPH + H+ (R03458, EC 1.1.1.193). Catalysed by diaminohydroxyphosphoribosylaminopyrimidine deaminase / 5-amino-6-(5-phosphoribosylamino)uracil reductase: ribD.
4. 5-Amino-6-(5'-phospho-D-ribitylamino)uracil => 5-Amino-6-(1-D-ribitylamino)uracil. Reaction R07280. No gene is listed for this step.
5. New starting compound: D-Ribulose 5-phosphate => L-3,4-Dihydroxybutan-2-one 4-phosphate. D-Ribulose 5-phosphate <=> L-3,4-Dihydroxybutan-2-one 4-phosphate + Formate (R07281, EC 4.1.99.12). Catalysed by 3,4-dihydroxy 2-butanone 4-phosphate synthase / GTP cyclohydrolase II: ribB.
6. 5-Amino-6-(1-D-ribitylamino)uracil + L-3,4-Dihydroxybutan-2-one 4-phosphate => 6,7-Dimethyl-8-(D-ribityl)lumazine. 5-Amino-6-(1-D-ribitylamino)uracil + L-3,4-Dihydroxybutan-2-one 4-phosphate <=> 6,7-Dimethyl-8-(D-ribityl)lumazine + 2 H2O + Orthophosphate (R04457, EC 2.5.1.78). Catalysed by 6,7-dimethyl-8-ribityllumazine synthase: ribH (Dshi_2250).
7. 6,7-Dimethyl-8-(D-ribityl)lumazine => Riboflavin. 2 6,7-Dimethyl-8-(D-ribityl)lumazine <=> Riboflavin + 5-Amino-6-(1-D-ribitylamino)uracil (R00066, EC 2.5.1.9). Catalysed by riboflavin synthase: ribC (Dshi_2252).
8. Riboflavin => FMN. ATP + Riboflavin <=> ADP + FMN (R00549, EC 2.7.1.26). Catalysed by riboflavin kinase / FMN adenylyltransferase: ribF (Dshi_2927).
9. FMN => FAD. ATP + FMN <=> Diphosphate + FAD (R00161, EC 2.7.7.2). Catalysed by riboflavin kinase / FMN adenylyltransferase: ribF.

Pimeloyl-ACP biosynthesis, BioC-BioH pathway, malonyl-ACP => pimeloyl-ACP (module M00572, partly present)
1. Malonyl-[acyl-carrier protein] => Malonyl-[acp] methyl ester. Reaction R09543. No gene is listed for this step.
